Alternate Carbon, Levulinate Metabolism in an organism or community that the file does not name
Subsystem of SRR9219897.asm1 (Gibbons-Lab/2021_microbiome_course_data), a genome-scale metabolic model of an organism or community that the file does not name. It holds 7 reactions and 1 gene.
The model file names no subsystems; reactions are grouped by the subsystem or pathway that their identifiers have in BiGG, VMH, KEGG or MetaCyc, so a group may be only a fragment of its pathway.

- 4 Oxopentanoate + ATP + Coenzyme A -> 4 Oxopentanoyl CoA + AMP + Diphosphate in the cytosol. Levulinate CoA ligase, no gene assigned.
- 4 Oxopentanoyl CoA + H+ + Nicotinamide adenine dinucleotide - reduced -> 4 Hydroxypentanoyl CoA + Nicotinamide adenine dinucleotide in the cytosol. 4 Oxopentanoyl CoA 4 dehydrogenase (NAD), encoded by k141_1469_8.
- 4 Hydroxypentanoyl CoA + ATP -> 4 Phosphooxypentanoyl CoA + ADP + H+ in the cytosol. 4 Hydroxypentanoyl CoA kinase, no gene assigned.
- 4 Phosphooxypentanoyl CoA -> 3 Pentenoyl CoA + Phosphate in the cytosol. 4 (Phosphooxy pentanoyl CoA mutase, no gene assigned.
- 3 Pentenoyl CoA <-> 2 Pentenoyl CoA in the cytosol. 4 (Phosphooxy pentanoyl CoA mutase, no gene assigned.
- 2 Pentenoyl CoA + H2O -> 3-Hydroxypentoyl-CoA in the cytosol. 4 (Phosphooxy pentanoyl CoA mutase, no gene assigned.
- 4 Oxopentanoyl CoA + H+ + Nicotinamide adenine dinucleotide phosphate - reduced -> 4 Hydroxypentanoyl CoA + Nicotinamide adenine dinucleotide phosphate in the cytosol. 4 Oxopentanoyl CoA 4 dehydrogenase (NADP), encoded by k141_1469_8.